Purine and Pyrimidine Biosynthesis in an organism or community that the file does not name
Subsystem of SRR9206279.asm1 (Gibbons-Lab/2021_microbiome_course_data), a genome-scale metabolic model of an organism or community that the file does not name. It holds 28 reactions and 32 genes.
The model file names no subsystems; reactions are grouped by the subsystem or pathway that their identifiers have in BiGG, VMH, KEGG or MetaCyc, so a group may be only a fragment of its pathway.

1. Adenylosuccinate synthase, EC 6.3.4.4
   L-Aspartate + GTP + IMP => N6-(1,2-Dicarboxyethyl)-AMP + GDP + 2 H+ + Phosphate  (cytosol)
   Genes: k141_51_70

2. Adenylsuccinate lyase, EC 4.3.2.2
   N6-(1,2-Dicarboxyethyl)-AMP <=> AMP + Fumarate  (cytosol)
   Genes: k141_43_108

3. Adenylosuccinate lyase, EC 4.3.2.2
   (S)-2-[5-Amino-1-(5-phospho-D-ribosyl)imidazole-4-carboxamido]succinate <=> 5-Amino-1-(5-Phospho-D-ribosyl)imidazole-4-carboxamide + Fumarate  (cytosol)
   Genes: k141_43_108

4. Phosphoribosylaminoimidazolecarboxamide formyltransferase, EC 2.1.2.3
   10-Formyltetrahydrofolate + 5-Amino-1-(5-Phospho-D-ribosyl)imidazole-4-carboxamide <=> 5-Formamido-1-(5-phospho-D-ribosyl)imidazole-4-carboxamide + 5,6,7,8-Tetrahydrofolate  (cytosol)
   Genes: k141_13_32 or k141_5_63

5. IMP cyclohydrolase, EC 2.1.2.3, 3.5.4.10
   H2O + IMP <=> 5-Formamido-1-(5-phospho-D-ribosyl)imidazole-4-carboxamide  (cytosol)
   Genes: k141_13_32 or k141_5_63

6. Phosphoribosylglycinamide formyltransferase, EC 2.1.2.2
   10-Formyltetrahydrofolate + N1-(5-Phospho-D-ribosyl)glycinamide <=> N2-Formyl-N1-(5-phospho-D-ribosyl)glycinamide + H+ + 5,6,7,8-Tetrahydrofolate  (cytosol)
   Genes: k141_14_466 or k141_21_57 or k141_3_25

7. Phosphoribosylformylglycinamidine synthase, EC 6.3.5.3
   ATP + N2-Formyl-N1-(5-phospho-D-ribosyl)glycinamide + L-Glutamine + H2O => ADP + 2-(Formamido)-N1-(5-phospho-D-ribosyl)acetamidine + L-Glutamate + 2 H+ + Phosphate  (cytosol)
   Genes: k141_33_21

8. Phosphoribosylaminoimidazole synthase, EC 6.3.3.1
   ATP + 2-(Formamido)-N1-(5-phospho-D-ribosyl)acetamidine => ADP + 5-amino-1-(5-phospho-D-ribosyl)imidazole + H+ + Phosphate  (cytosol)
   Genes: k141_3_25

9. Phosphoribosylaminoimidazole carboxylase, EC 6.3.4.18
   5-amino-1-(5-phospho-D-ribosyl)imidazole + ATP + Bicarbonate => 5-phosphoribosyl-5-carboxyaminoimidazole + ADP + H+ + Phosphate  (cytosol)
   Genes: k141_14_466 or k141_16_30

10. Phosphoribosylaminoimidazole carboxylase (mutase rxn), EC 5.4.99.18
   5-amino-1-(5-phospho-D-ribosyl)imidazole-4-carboxylate <=> 5-phosphoribosyl-5-carboxyaminoimidazole  (cytosol)
   Genes: k141_16_30

11. Fumarate dependent DHORD, EC 1.3.98.1
   (S)-Dihydroorotate + Fumarate => Orotate + Succinate  (cytosol)
   Genes: k141_14_457 or k141_17_70 or k141_7_26

12. Orotate phosphoribosyltransferase, EC 2.4.2.10
   Orotidine 5'-phosphate + Diphosphate <=> Orotate + 5-Phospho-alpha-D-ribose 1-diphosphate  (cytosol)
   Genes: k141_42_252

13. Glutamine phosphoribosyldiphosphate amidotransferase, EC 2.4.2.14
   L-Glutamine + H2O + 5-Phospho-alpha-D-ribose 1-diphosphate => L-Glutamate + Diphosphate + 5-Phospho-beta-D-ribosylamine  (cytosol)
   Genes: k141_32_164 or k141_5_95

14. Phosphoribosylglycinamide synthase, EC 6.3.4.13
   ATP + Glycine + 5-Phospho-beta-D-ribosylamine <=> ADP + N1-(5-Phospho-D-ribosyl)glycinamide + H+ + Phosphate  (cytosol)
   Genes: k141_3_25

15. GAR transformylase-T, EC 2.1.2.-
   ATP + Formate + N1-(5-Phospho-D-ribosyl)glycinamide => ADP + N2-Formyl-N1-(5-phospho-D-ribosyl)glycinamide + H+ + Phosphate  (cytosol)
   Genes: k141_14_466 or k141_21_57

16. Aspartate carbamoyltransferase, EC 2.1.3.2
   L-Aspartate + Carbamoyl phosphate => N-Carbamoyl-L-aspartate + H+ + Phosphate  (cytosol)
   Genes: k141_14_503 or k141_5_97 or (k141_14_502 and k141_14_503) or (k141_14_503 and k141_17_203)

17. Dihydroorotase, EC 3.5.2.3
   (S)-Dihydroorotate + H2O <=> N-Carbamoyl-L-aspartate + H+  (cytosol)
   Genes: k141_17_1 or k141_17_203 or k141_5_97

18. CTP synthase (glutamine), EC 6.3.4.2
   ATP + L-Glutamine + H2O + UTP => ADP + CTP + L-Glutamate + 2 H+ + Phosphate  (cytosol)
   Genes: k141_5_131

19. Dihydoorotic acid dehydrogenase (quinone8)
   (S)-Dihydroorotate + Ubiquinone-8 => Orotate + Ubiquinol-8  (cytosol)
   Genes: k141_14_457 or k141_7_25 or (k141_7_25 and k141_7_26)

20. Dihydroorotic acid (menaquinone-8)
   (S)-Dihydroorotate + Menaquinone 8 => Menaquinol 8 + Orotate  (cytosol)
   Genes: k141_14_457 or (k141_7_25 and k141_7_26)

21. Dihydoorotic acid dehydrogenase  irreversible, EC 1.3.99.11
   (S)-Dihydroorotate + O2 => Hydrogen peroxide + Orotate  (cytosol)
   Genes: k141_7_26 or (k141_7_25 and k141_7_26)

22. IMP dehydrogenase, EC 1.1.1.205
   H2O + IMP + NAD+ => H+ + NADH + Xanthosine 5'-phosphate  (cytosol)
   Genes: k141_27_353 or k141_43_56

23. GMP synthase, EC 6.3.5.2
   ATP + Ammonium + Xanthosine 5'-phosphate => AMP + GMP + 2 H+ + Diphosphate  (cytosol)
   Genes: k141_17_132 or k141_20_135

24. Guanylate kinase  GMPdATP, EC 2.7.4.8
   DATP + GMP <=> DADP + GDP  (cytosol)
   Genes: k141_27_202

25. GMP synthase, EC 6.3.5.2
   ATP + L-Glutamine + H2O + Xanthosine 5'-phosphate => AMP + L-Glutamate + GMP + 2 H+ + Diphosphate  (cytosol)
   Genes: k141_17_132 or k141_20_135

26. Orotidine-5'-phosphate decarboxylase, EC 4.1.1.23
   H+ + Orotidine 5'-phosphate => CO2 + UMP  (cytosol)
   Genes: k141_42_608

27. Phosphoribosylaminoimidazolesuccinocarboxamide synthase, EC 6.3.2.6
   5-amino-1-(5-phospho-D-ribosyl)imidazole-4-carboxylate + L-Aspartate + ATP => (S)-2-[5-Amino-1-(5-phospho-D-ribosyl)imidazole-4-carboxamido]succinate + ADP + H+ + Phosphate  (cytosol)
   Genes: k141_42_616

28. YUMP synthetase
   Alpha-D-Ribose 5-phosphate + Uracil <=> H2O + Pseudouridine 5 phosphate  (cytosol)
   Genes: k141_0_23 or (k141_42_232 and k141_43_109)